Biosynthesis of secondary metabolites - Daphnia pulex (common water flea) (part 2 of 2)
KEGG pathway dpx01110
Organism: Daphnia pulex (common water flea) (Eukaryotes > Animals > other Arthropods > Crustaceans)
The steps and any description are KEGG's general ones. This genome's genes are matched to them by orthology.

[Further reactions]
- Links D-Glyceraldehyde and D-Glycerate. D-Glyceraldehyde + NAD+ + H2O <=> D-Glycerate + NADH + H+ (R01752, EC 1.2.1.3). Catalysed by aldehyde dehydrogenase (NAD+): DAPPUDRAFT_215225, DAPPUDRAFT_305826, DAPPUDRAFT_51170, DAPPUDRAFT_60686; aldehyde dehydrogenase family 9 member A1: DAPPUDRAFT_302871; aldehyde dehydrogenase family 7 member A1: DAPPUDRAFT_242599, DAPPUDRAFT_302712.
- Links Triacylglycerol and 1,2-Diacyl-sn-glycerol. Triacylglycerol + H2O <=> 1,2-Diacyl-sn-glycerol + Fatty acid (R02250, EC 3.1.1.3). Catalysed by pancreatic triacylglycerol lipase: DAPPUDRAFT_23809, LIP (DAPPUDRAFT_306981), LOX1 (DAPPUDRAFT_311736), DAPPUDRAFT_42253, LOX2 (DAPPUDRAFT_95367), DAPPUDRAFT_96255; patatin-like phospholipase domain-containing protein 2: DAPPUDRAFT_199604, DAPPUDRAFT_40590.
- 1,2-Diacyl-sn-glycerol <=> Phosphatidate. Phosphatidate + H2O <=> 1,2-Diacyl-sn-glycerol + Orthophosphate (R02239, EC 3.1.3.4). Catalysed by phospholipid phosphatase: DAPPUDRAFT_197078, DAPPUDRAFT_301105, DAPPUDRAFT_319295, DAPPUDRAFT_319296, DAPPUDRAFT_319297; phosphatidate phosphatase LPIN: DAPPUDRAFT_321858; diacylglycerol diphosphate phosphatase / phosphatidate phosphatase: DAPPUDRAFT_216951.
- Phosphatidylserine <=> Phosphatidylethanolamine. Phosphatidylserine <=> Phosphatidylethanolamine + CO2 (R02055, EC 4.1.1.65). Catalysed by phosphatidylserine decarboxylase: DAPPUDRAFT_305406.
- Phosphatidylethanolamine <=> Phosphatidate. Phosphatidylethanolamine + H2O <=> Ethanolamine + Phosphatidate (R02051, EC 3.1.4.4). Catalysed by phospholipase D1/2: DAPPUDRAFT_56427; phospholipase D3/4: DAPPUDRAFT_314798.
- Phosphatidate <=> CDP-diacylglycerol. CTP + Phosphatidate <=> Diphosphate + CDP-diacylglycerol (R01799, EC 2.7.7.41). Catalysed by phosphatidate cytidylyltransferase: DAPPUDRAFT_315618.
- Phosphatidylcholine <=> Phosphatidate. Phosphatidylcholine + H2O <=> Phosphatidate + Choline (R01310, EC 3.1.4.4). Catalysed by phospholipase D1/2: DAPPUDRAFT_56427; phospholipase D3/4: DAPPUDRAFT_314798.
- Phosphatidate <=> 1-Acyl-sn-glycerol 3-phosphate. Phosphatidate + CoA <=> 1-Acyl-sn-glycerol 3-phosphate + Acyl-CoA (R02241, EC 2.3.1.51). Catalysed by lysophosphatidate acyltransferase: DAPPUDRAFT_306184; lysophospholipid acyltransferase 1/2: DAPPUDRAFT_307279; lysophosphatidic acid acyltransferase / lysophosphatidylinositol acyltransferase: DAPPUDRAFT_188541, DAPPUDRAFT_198783, DAPPUDRAFT_200081; lysophosphatidiate acyltransferase: DAPPUDRAFT_53322.
- 1,2-Diacyl-sn-glycerol <=> Phosphatidate. ATP + 1,2-Diacyl-sn-glycerol <=> ADP + Phosphatidate (R02240, EC 2.7.1.107). Catalysed by diacylglycerol kinase (ATP): DAPPUDRAFT_203757, DAPPUDRAFT_312909, DAPPUDRAFT_326185, DAPPUDRAFT_334212.
- Links Triacylglycerol and 1,2-Diacyl-sn-glycerol. Triacylglycerol + CoA <=> 1,2-Diacyl-sn-glycerol + Acyl-CoA (R02251, EC 2.3.1.20). Catalysed by diacylglycerol O-acyltransferase 1: DAPPUDRAFT_300124.
- Phosphatidylcholine <=> (9Z,12Z,15Z)-Octadecatrienoic acid. Phosphatidylcholine + H2O <=> 1-Acyl-sn-glycero-3-phosphocholine + (9Z,12Z,15Z)-Octadecatrienoic acid (R07859, EC 3.1.1.4). Catalysed by secretory phospholipase A2: DAPPUDRAFT_225232, DAPPUDRAFT_301339, PLA2G2A (DAPPUDRAFT_309533), DAPPUDRAFT_312219, DAPPUDRAFT_54121, PLA2 (DAPPUDRAFT_5959), PLA2G12B (DAPPUDRAFT_98239), PLA2G12A (DAPPUDRAFT_98240), DAPPUDRAFT_99965.
- Phosphatidylethanolamine <=> 1,2-Diacyl-sn-glycerol. Phosphatidylethanolamine + H2O <=> 1,2-Diacyl-sn-glycerol + Ethanolamine phosphate (R02052, EC 3.1.4.62). Catalysed by sphingomyelin synthase / ceramide phosphoethanolamine synthase / phosphatidylethanolamine phospholipase C: DAPPUDRAFT_192074; ceramide phosphoethanolamine synthase / phosphatidylethanolamine phospholipase C: DAPPUDRAFT_201906.
- Phosphatidylethanolamine <=> 1,2-Diacyl-sn-glycerol. CDP-ethanolamine + 1,2-Diacyl-sn-glycerol <=> CMP + Phosphatidylethanolamine (R02057, EC 2.7.8.1). Catalysed by ethanolaminephosphotransferase: DAPPUDRAFT_301943; choline/ethanolamine phosphotransferase: DAPPUDRAFT_60250.
- Phosphatidylserine <=> Phosphatidylethanolamine. Phosphatidylethanolamine + L-Serine <=> Phosphatidylserine + Ethanolamine (R07376, EC 2.7.8.29). Catalysed by phosphatidylserine synthase 2: DAPPUDRAFT_40255.
- ADP <=> ATP. ATP + NDP <=> ADP + Nucleoside triphosphate (R00331, EC 2.7.4.6). Catalysed by nucleoside-diphosphate kinase: DAPPUDRAFT_231859, DAPPUDRAFT_305195, DAPPUDRAFT_306455, DAPPUDRAFT_306467, DAPPUDRAFT_93797, DAPPUDRAFT_93870, DAPPUDRAFT_97012.
- L-Ornithine <=> L-Glutamate 5-semialdehyde. L-Ornithine + 2-Oxoglutarate <=> L-Glutamate 5-semialdehyde + L-Glutamate (R00667, EC 2.6.1.13). Catalysed by ornithine--oxo-acid transaminase: DAPPUDRAFT_41314.
- L-Glutamate 5-semialdehyde <=> L-Glutamyl 5-phosphate. L-Glutamate 5-semialdehyde + Orthophosphate + NADP+ <=> L-Glutamyl 5-phosphate + NADPH + H+ (R03313, EC 1.2.1.41). Catalysed by delta-1-pyrroline-5-carboxylate synthetase: DAPPUDRAFT_41805.
- L-Ornithine <=> Putrescine. L-Ornithine <=> Putrescine + CO2 (R00670, EC 4.1.1.17). Catalysed by ornithine decarboxylase: DAPPUDRAFT_204767.
- S-Adenosylmethioninamine + Putrescine <=> Spermidine. S-Adenosylmethioninamine + Putrescine <=> 5'-Methylthioadenosine + Spermidine (R01920, EC 2.5.1.16). Catalysed by spermidine synthase: DAPPUDRAFT_304917.
- sn-Glycerol 3-phosphate <=> Glycerone phosphate. sn-Glycerol 3-phosphate + NAD+ <=> Glycerone phosphate + NADH + H+ (R00842, EC 1.1.1.8). Catalysed by glycerol-3-phosphate dehydrogenase (NAD+): DAPPUDRAFT_51324.
- sn-Glycerol 3-phosphate <=> Glycerone phosphate. sn-Glycerol 3-phosphate + FAD <=> Glycerone phosphate + FADH2 (R00848, EC 1.1.5.3). Catalysed by glycerol-3-phosphate dehydrogenase: DAPPUDRAFT_187868, DAPPUDRAFT_240103, DAPPUDRAFT_330721.
- sn-Glycerol 3-phosphate <=> 1-Acyl-sn-glycerol 3-phosphate. sn-Glycerol 3-phosphate + Acyl-CoA <=> 1-Acyl-sn-glycerol 3-phosphate + CoA (R00851, EC 2.3.1.15). Catalysed by glycerol-3-phosphate O-acyltransferase 3/4: DAPPUDRAFT_221699.
- D-Ribulose 5-phosphate <=> D-Xylulose 5-phosphate (R01529, EC 5.1.3.1). Catalysed by ribulose-phosphate 3-epimerase: DAPPUDRAFT_308929.
- 4-Hydroxy-3-polyprenylbenzoate <=> 3,4-Dihydroxy-5-polyprenylbenzoate. 4-Hydroxy-3-polyprenylbenzoate + 2 Reduced [2Fe-2S] ferredoxin + Oxygen + 2 H+ <=> 3,4-Dihydroxy-5-polyprenylbenzoate + 2 Oxidized [2Fe-2S] ferredoxin + H2O (R08770, EC 1.14.15.45). Catalysed by 4-hydroxy-3-polyprenylbenzoate 5-hydroxylase / 2-methoxy-6-polyprenylphenol 4-hydroxylase: DAPPUDRAFT_217996.
- 3,4-Dihydroxy-5-polyprenylbenzoate <=> 3-Methoxy-4-hydroxy-5-polyprenylbenzoate. 3,4-Dihydroxy-5-polyprenylbenzoate + S-Adenosyl-L-methionine <=> 3-Methoxy-4-hydroxy-5-polyprenylbenzoate + S-Adenosyl-L-homocysteine (R08771, EC 2.1.1.114). Catalysed by polyprenyldihydroxybenzoate methyltransferase / 3-demethylubiquinol 3-O-methyltransferase: DAPPUDRAFT_204530, DAPPUDRAFT_304225.
- 3-Methoxy-4-hydroxy-5-polyprenylbenzoate <=> 2-Polyprenyl-6-methoxyphenol. 3-Methoxy-4-hydroxy-5-polyprenylbenzoate <=> 2-Polyprenyl-6-methoxyphenol + CO2 (R08772, EC 4.1.1.130). Catalysed by 4-hydroxy-3-methoxy-5-polyprenylbenzoate decarboxylase: DAPPUDRAFT_230099.
- 2-Polyprenyl-6-methoxyphenol <=> 2-Polyprenyl-6-methoxy-1,4-benzoquinone. 2-Polyprenyl-6-methoxyphenol + Oxygen <=> 2-Polyprenyl-6-methoxy-1,4-benzoquinone + H2O (R08773, EC 1.14.13.-). Catalysed by 4-hydroxy-3-polyprenylbenzoate 5-hydroxylase / 2-methoxy-6-polyprenylphenol 4-hydroxylase: DAPPUDRAFT_217996.
- 2-Polyprenyl-6-methoxy-1,4-benzoquinone <=> 2-Polyprenyl-3-methyl-6-methoxy-1,4-benzoquinone. 2-Polyprenyl-6-methoxy-1,4-benzoquinone + S-Adenosyl-L-methionine <=> 2-Polyprenyl-3-methyl-6-methoxy-1,4-benzoquinone + S-Adenosyl-L-homocysteine (R08774). Catalysed by 2-methoxy-6-polyprenyl-1,4-benzoquinol methylase: DAPPUDRAFT_326731.
- 2-Polyprenyl-3-methyl-5-hydroxy-6-methoxy-1,4-benzoquinone <=> Ubiquinone. 2-Polyprenyl-3-methyl-5-hydroxy-6-methoxy-1,4-benzoquinone + S-Adenosyl-L-methionine <=> Ubiquinone + S-Adenosyl-L-homocysteine (R08781, EC 2.1.1.64). Catalysed by polyprenyldihydroxybenzoate methyltransferase / 3-demethylubiquinol 3-O-methyltransferase: DAPPUDRAFT_204530, DAPPUDRAFT_304225.
- 2-Polyprenyl-3-methyl-6-methoxy-1,4-benzoquinone <=> 2-Polyprenyl-3-methyl-5-hydroxy-6-methoxy-1,4-benzoquinone. 2-Polyprenyl-3-methyl-6-methoxy-1,4-benzoquinone + NADH + Oxygen <=> 2-Polyprenyl-3-methyl-5-hydroxy-6-methoxy-1,4-benzoquinone + NAD+ + H2O (R13408, EC 1.14.13.253). Catalysed by 3-demethoxyubiquinone 3-hydroxylase (NADH): DAPPUDRAFT_230290.
- D-Fructose 6-phosphate <=> D-Fructose 1,6-bisphosphate. ATP + D-Fructose 6-phosphate <=> ADP + D-Fructose 1,6-bisphosphate (R00756, EC 2.7.1.11). Catalysed by 6-phosphofructokinase 1: DAPPUDRAFT_42792.
- D-Fructose 1,6-bisphosphate <=> Glycerone phosphate + D-Glyceraldehyde 3-phosphate (R01068, EC 4.1.2.13). Catalysed by fructose-bisphosphate aldolase, class I: DAPPUDRAFT_188180.
- D-Glyceraldehyde 3-phosphate <=> 3-Phospho-D-glyceroyl phosphate. D-Glyceraldehyde 3-phosphate + Orthophosphate + NAD+ <=> 3-Phospho-D-glyceroyl phosphate + NADH + H+ (R01061, EC 1.2.1.12). Catalysed by glyceraldehyde 3-phosphate dehydrogenase (phosphorylating): DAPPUDRAFT_302823.
- D-Glyceraldehyde 3-phosphate + D-Fructose 6-phosphate <=> D-Erythrose 4-phosphate + D-Xylulose 5-phosphate. D-Fructose 6-phosphate + D-Glyceraldehyde 3-phosphate <=> D-Erythrose 4-phosphate + D-Xylulose 5-phosphate (R01067, EC 2.2.1.1). Catalysed by transketolase: DAPPUDRAFT_308853.
- D-Glyceraldehyde 3-phosphate + Sedoheptulose 7-phosphate <=> D-Xylulose 5-phosphate + D-Ribose 5-phosphate. Sedoheptulose 7-phosphate + D-Glyceraldehyde 3-phosphate <=> D-Ribose 5-phosphate + D-Xylulose 5-phosphate (R01641, EC 2.2.1.1). Catalysed by transketolase: DAPPUDRAFT_308853.
- D-Ribose 5-phosphate <=> 5-Phospho-alpha-D-ribose 1-diphosphate. ATP + D-Ribose 5-phosphate <=> AMP + 5-Phospho-alpha-D-ribose 1-diphosphate (R01049, EC 2.7.6.1). Catalysed by ribose-phosphate pyrophosphokinase: DAPPUDRAFT_300219.
- D-Ribose 5-phosphate <=> D-Ribulose 5-phosphate (R01056, EC 5.3.1.6). Catalysed by ribose 5-phosphate isomerase A: DAPPUDRAFT_313516.
- D-Glyceraldehyde 3-phosphate + Sedoheptulose 7-phosphate <=> D-Erythrose 4-phosphate + D-Fructose 6-phosphate. Sedoheptulose 7-phosphate + D-Glyceraldehyde 3-phosphate <=> D-Erythrose 4-phosphate + D-Fructose 6-phosphate (R08575, EC 2.2.1.2). Catalysed by transaldolase: DAPPUDRAFT_304993.
- D-Fructose 6-phosphate <=> D-Fructose 1,6-bisphosphate. D-Fructose 1,6-bisphosphate + H2O <=> D-Fructose 6-phosphate + Orthophosphate (R00762, EC 3.1.3.11). Catalysed by fructose-1,6-bisphosphatase I: DAPPUDRAFT_227042.
- L-2-Aminoadipate <=> 2-Oxoadipate. L-2-Aminoadipate + 2-Oxoglutarate <=> 2-Oxoadipate + L-Glutamate (R01939, EC 2.6.1.39). Catalysed by kynurenine/2-aminoadipate aminotransferase: DAPPUDRAFT_299942.
- 2-Oxoadipate <=> Glutaryl-CoA. 2-Oxoadipate + CoA + NAD+ <=> Glutaryl-CoA + CO2 + NADH + H+ (R01933, EC 1.2.1.-). Catalysed by dihydrolipoyl dehydrogenase: DAPPUDRAFT_197043; 2-oxoglutarate dehydrogenase E2 component (dihydrolipoamide succinyltransferase): DAPPUDRAFT_306760; 2-oxoadipate dehydrogenase E1 component: DAPPUDRAFT_311540.
- Glutaryl-CoA <=> Crotonoyl-CoA. Glutaryl-CoA + Electron-transferring flavoprotein <=> Crotonoyl-CoA + Reduced electron-transferring flavoprotein + CO2 (R02488, EC 1.3.8.6). Catalysed by glutaryl-CoA dehydrogenase: DAPPUDRAFT_218549.
- L-2-Aminoadipate 6-semialdehyde <=> N6-(L-1,3-Dicarboxypropyl)-L-lysine. N6-(L-1,3-Dicarboxypropyl)-L-lysine + NAD+ + H2O <=> L-Glutamate + L-2-Aminoadipate 6-semialdehyde + NADH + H+ (R02313, EC 1.5.1.9). Catalysed by alpha-aminoadipic semialdehyde synthase: DAPPUDRAFT_334150.
- N6-(L-1,3-Dicarboxypropyl)-L-lysine <=> L-Lysine. N6-(L-1,3-Dicarboxypropyl)-L-lysine + NADP+ + H2O <=> L-Lysine + 2-Oxoglutarate + NADPH + H+ (R00716, EC 1.5.1.8). Catalysed by alpha-aminoadipic semialdehyde synthase: DAPPUDRAFT_334150.
- L-2-Aminoadipate <=> L-2-Aminoadipate 6-semialdehyde. L-2-Aminoadipate 6-semialdehyde + NAD+ + H2O <=> L-2-Aminoadipate + NADH + H+ (R03102, EC 1.2.1.31). Catalysed by aldehyde dehydrogenase family 7 member A1: DAPPUDRAFT_242599, DAPPUDRAFT_302712.
- L-2-Aminoadipate <=> L-2-Aminoadipate 6-semialdehyde. L-2-Aminoadipate 6-semialdehyde + NADP+ + H2O <=> L-2-Aminoadipate + NADPH + H+ (R03103, EC 1.2.1.31). Catalysed by aldehyde dehydrogenase family 7 member A1: DAPPUDRAFT_242599, DAPPUDRAFT_302712.
- Cephalosporin C <=> (7R)-7-(5-Carboxy-5-oxopentanoyl)aminocephalosporinate. Cephalosporin C + H2O + Oxygen <=> (7R)-7-(5-Carboxy-5-oxopentanoyl)aminocephalosporinate + Ammonia + Hydrogen peroxide (R07400, EC 1.4.3.3). Catalysed by D-amino-acid oxidase: DAPPUDRAFT_213708.
- S-Adenosyl-L-methionine <=> S-Adenosylmethioninamine. S-Adenosyl-L-methionine + H+ <=> S-Adenosylmethioninamine + CO2 (R00178, EC 4.1.1.50). Catalysed by S-adenosylmethionine decarboxylase: DAPPUDRAFT_327975.
- L-Arginine <=> Urea + L-Ornithine. L-Arginine + H2O <=> L-Ornithine + Urea (R00551, EC 3.5.3.1). Catalysed by arginase: DAPPUDRAFT_124873, DAPPUDRAFT_214469.
- L-Arginine <=> L-Citrulline. 2 L-Arginine + 4 Oxygen + 3 NADPH + 3 H+ <=> 2 Nitric oxide + 2 L-Citrulline + 3 NADP+ + 4 H2O (R00557, EC 1.14.13.39). Catalysed by nitric-oxide synthase, brain: DAPPUDRAFT_314346, DAPPUDRAFT_49977.
- Propanoyl-CoA <=> (S)-Methylmalonyl-CoA. ATP + Propanoyl-CoA + HCO3- <=> ADP + Orthophosphate + (S)-Methylmalonyl-CoA (R01859, EC 6.4.1.3). Catalysed by propionyl-CoA carboxylase alpha subunit: DAPPUDRAFT_187192; propionyl-CoA carboxylase beta subunit: DAPPUDRAFT_301272.
- Isocitrate <=> 2-Oxoglutarate. Isocitrate + NAD+ <=> 2-Oxoglutarate + CO2 + NADH + H+ (R00709, EC 1.1.1.41). Catalysed by isocitrate dehydrogenase (NAD+): DAPPUDRAFT_222251, DAPPUDRAFT_231247, DAPPUDRAFT_303613.
- Isocitrate <=> Oxalosuccinate. Isocitrate + NADP+ <=> Oxalosuccinate + NADPH + H+ (R01899, EC 1.1.1.42). Catalysed by isocitrate dehydrogenase: DAPPUDRAFT_299809, DAPPUDRAFT_301820.
- Oxalosuccinate <=> 2-Oxoglutarate. Oxalosuccinate <=> 2-Oxoglutarate + CO2 (R00268, EC 1.1.1.42). Catalysed by isocitrate dehydrogenase: DAPPUDRAFT_299809, DAPPUDRAFT_301820.
- (S)-Malate <=> Fumarate. (S)-Malate <=> Fumarate + H2O (R01082, EC 4.2.1.2). Catalysed by fumarate hydratase, class II: DAPPUDRAFT_46417.
- D-Glucose 1-phosphate <=> alpha-D-Glucose 6-phosphate (R00959, EC 5.4.2.2). Catalysed by phosphoglucomutase: DAPPUDRAFT_302108; phosphoglucomutase / phosphopentomutase: DAPPUDRAFT_314497.
- alpha-D-Glucose 6-phosphate <=> beta-D-Glucose 6-phosphate (R02739, EC 5.1.3.15, 5.3.1.9). Catalysed by glucose-6-phosphate 1-epimerase: DAPPUDRAFT_306682; glucose-6-phosphate isomerase: DAPPUDRAFT_302344.
- beta-D-Glucose 6-phosphate <=> D-Glucono-1,5-lactone 6-phosphate. beta-D-Glucose 6-phosphate + NADP+ <=> D-Glucono-1,5-lactone 6-phosphate + NADPH + H+ (R02736, EC 1.1.1.363, 1.1.1.49). Catalysed by glucose-6-phosphate 1-dehydrogenase: DAPPUDRAFT_48979.
- D-Glucono-1,5-lactone 6-phosphate <=> 6-Phospho-D-gluconate. D-Glucono-1,5-lactone 6-phosphate + H2O <=> 6-Phospho-D-gluconate (R02035, EC 3.1.1.31). Catalysed by 6-phosphogluconolactonase: DAPPUDRAFT_302585.
- 6-Phospho-D-gluconate <=> D-Ribulose 5-phosphate. 6-Phospho-D-gluconate + NADP+ <=> D-Ribulose 5-phosphate + CO2 + NADPH + H+ (R01528, EC 1.1.1.44). Catalysed by 6-phosphogluconate dehydrogenase: DAPPUDRAFT_240002, DAPPUDRAFT_300918, DAPPUDRAFT_328991.
- 6-Phospho-D-gluconate <=> D-Ribulose 5-phosphate. 6-Phospho-D-gluconate + NAD+ <=> D-Ribulose 5-phosphate + CO2 + NADH + H+ (R10221, EC 1.1.1.343). Catalysed by 6-phosphogluconate dehydrogenase: DAPPUDRAFT_240002, DAPPUDRAFT_300918, DAPPUDRAFT_328991.
- beta-D-Glucose 6-phosphate <=> D-Glucono-1,5-lactone 6-phosphate. beta-D-Glucose 6-phosphate + NAD+ <=> D-Glucono-1,5-lactone 6-phosphate + NADH + H+ (R10907, EC 1.1.1.363). Catalysed by glucose-6-phosphate 1-dehydrogenase: DAPPUDRAFT_48979.
- alpha-D-Glucose 6-phosphate <=> beta-D-Fructose 6-phosphate (R02740, EC 5.3.1.9). Catalysed by glucose-6-phosphate isomerase: DAPPUDRAFT_302344.
- alpha-D-Glucose 6-phosphate <=> D-Fructose 6-phosphate (R13199, EC 5.3.1.9). Catalysed by glucose-6-phosphate isomerase: DAPPUDRAFT_302344.
- D-Glucose 1-phosphate <=> D-Glucose 6-phosphate (R08639, EC 5.4.2.2). Catalysed by phosphoglucomutase: DAPPUDRAFT_302108.
- D-Glucose 6-phosphate <=> D-Glucose. ATP + D-Glucose <=> ADP + D-Glucose 6-phosphate (R00299, EC 2.7.1.1). Catalysed by hexokinase: DAPPUDRAFT_300056, DAPPUDRAFT_307951.
- D-Glucose 6-phosphate <=> D-Glucose. D-Glucose 6-phosphate + H2O <=> D-Glucose + Orthophosphate (R00303, EC 3.1.3.9). Catalysed by glucose-6-phosphatase: DAPPUDRAFT_210419, DAPPUDRAFT_223641, DAPPUDRAFT_316364.
- D-Glucose 6-phosphate <=> D-Fructose 6-phosphate (R00771, EC 5.3.1.9). Catalysed by glucose-6-phosphate isomerase: DAPPUDRAFT_302344.
- D-Glucose 6-phosphate <=> 1D-myo-Inositol 3-phosphate (R07324, EC 5.5.1.4). Catalysed by myo-inositol-1-phosphate synthase: DAPPUDRAFT_198542.
- 1D-myo-Inositol 3-phosphate <=> myo-Inositol. 1D-myo-Inositol 3-phosphate + H2O <=> myo-Inositol + Orthophosphate (R01187, EC 3.1.3.25). Catalysed by myo-inositol-1(or 4)-monophosphatase: DAPPUDRAFT_303388, DAPPUDRAFT_307575.
- Starch <=> D-Glucose 1-phosphate. Starch + Orthophosphate <=> Amylose + D-Glucose 1-phosphate (R02111, EC 2.4.1.1). Catalysed by glycogen phosphorylase: DAPPUDRAFT_308519.
- Starch <=> Maltose + Dextrin. Starch <=> Dextrin + Maltose (R02112, EC 3.2.1.1). Catalysed by alpha-amylase: DAPPUDRAFT_199162, AMY2 (DAPPUDRAFT_249955), DAPPUDRAFT_300611, DAPPUDRAFT_300612, AMY (DAPPUDRAFT_347603), DAPPUDRAFT_64687, DAPPUDRAFT_68162.
- Maltodextrin <=> Maltose. Maltodextrin + H2O <=> Maltose (R11262, EC 3.2.1.1). Catalysed by alpha-amylase: DAPPUDRAFT_199162, AMY2, DAPPUDRAFT_300611, DAPPUDRAFT_300612, AMY, DAPPUDRAFT_64687, DAPPUDRAFT_68162.
- alpha,alpha-Trehalose <=> D-Glucose. alpha,alpha-Trehalose + H2O <=> 2 D-Glucose (R00010, EC 3.2.1.28). Catalysed by alpha,alpha-trehalase: DAPPUDRAFT_303585, DAPPUDRAFT_308726, DAPPUDRAFT_314347.
- Succinate <=> Succinyl-CoA. GTP + Succinate + CoA <=> GDP + Orthophosphate + Succinyl-CoA (R00432, EC 6.2.1.4). Catalysed by succinyl-CoA synthetase alpha subunit: DAPPUDRAFT_306118; succinyl-CoA synthetase beta subunit: DAPPUDRAFT_304522, DAPPUDRAFT_306482.
- Succinate <=> Succinyl-CoA. ITP + Succinate + CoA <=> IDP + Orthophosphate + Succinyl-CoA (R00727, EC 6.2.1.4). Catalysed by succinyl-CoA synthetase alpha subunit: DAPPUDRAFT_306118; succinyl-CoA synthetase beta subunit: DAPPUDRAFT_304522, DAPPUDRAFT_306482.
- Succinate <=> Fumarate. Quinone + Succinate <=> Hydroquinone + Fumarate (R02164, EC 1.3.5.1). Catalysed by succinate dehydrogenase (ubiquinone) flavoprotein subunit: DAPPUDRAFT_114606, DAPPUDRAFT_117582, DAPPUDRAFT_228809, DAPPUDRAFT_260153; succinate dehydrogenase (ubiquinone) iron-sulfur subunit: DAPPUDRAFT_231048; succinate dehydrogenase (ubiquinone) cytochrome b560 subunit: DAPPUDRAFT_36257, DAPPUDRAFT_49817; succinate dehydrogenase (ubiquinone) membrane anchor subunit: DAPPUDRAFT_306337.
- L-Threonine <=> Glycine. L-Threonine <=> Glycine + Acetaldehyde (R00751, EC 4.1.2.48). Catalysed by threonine aldolase: DAPPUDRAFT_324820.
- L-Threonine <=> 2-Oxobutanoate. L-Threonine <=> 2-Oxobutanoate + Ammonia (R00996, EC 4.3.1.19). Catalysed by threonine dehydratase: DAPPUDRAFT_302120.
- Fe-coproporphyrin III <=> Coproporphyrin III. Fe-coproporphyrin III + 2 H+ <=> Coproporphyrin III + Fe2+ (R11329, EC 4.99.1.9). Catalysed by protoporphyrin/coproporphyrin ferrochelatase: DAPPUDRAFT_128379.
- Aminofructose 6-phosphate <=> Iminoerythrose 4-phosphate. Aminofructose 6-phosphate + D-Ribose 5-phosphate <=> Iminoerythrose 4-phosphate + Sedoheptulose 7-phosphate (R06590, EC 2.2.1.1). Catalysed by transketolase: DAPPUDRAFT_308853.
- AMP <=> ADP. ADP + H2O <=> AMP + Orthophosphate (R00122, EC 3.6.1.5). Catalysed by apyrase: DAPPUDRAFT_57727.
- AMP <=> ADP. ATP + AMP <=> 2 ADP (R00127, EC 2.7.4.3). Catalysed by adenylate kinase: DAPPUDRAFT_307177, DAPPUDRAFT_317306; adenylate kinase: DAPPUDRAFT_307499.
- IMP <=> Xanthosine 5'-phosphate. IMP + NAD+ + H2O <=> Xanthosine 5'-phosphate + NADH + H+ (R01130, EC 1.1.1.205). Catalysed by IMP dehydrogenase: DAPPUDRAFT_218652.
- Xanthosine 5'-phosphate <=> Xanthine. Xanthosine 5'-phosphate + Diphosphate <=> Xanthine + 5-Phospho-alpha-D-ribose 1-diphosphate (R02142, EC 2.4.2.8). Catalysed by hypoxanthine phosphoribosyltransferase: DAPPUDRAFT_300939.
- Xanthosine 5'-phosphate <=> Xanthosine. Xanthosine 5'-phosphate + H2O <=> Xanthosine + Orthophosphate (R02719, EC 3.1.3.5). Catalysed by 5'-nucleotidase: DAPPUDRAFT_216771, DAPPUDRAFT_303304, DAPPUDRAFT_304700; 5'-nucleotidase: DAPPUDRAFT_221707, DAPPUDRAFT_311578, DAPPUDRAFT_42388.
- Xanthosine <=> Xanthine. Xanthosine + Orthophosphate <=> Xanthine + alpha-D-Ribose 1-phosphate (R02297, EC 2.4.2.1). Catalysed by purine-nucleoside phosphorylase: DAPPUDRAFT_306029.
- AMP <=> ADP. Nucleoside triphosphate + AMP <=> NDP + ADP (R00333, EC 2.7.4.10). Catalysed by nucleoside-triphosphate--adenylate kinase: DAPPUDRAFT_206791.
- L-Asparagine <=> L-Aspartate. L-Asparagine + H2O <=> L-Aspartate + Ammonia (R00485, EC 3.5.1.1). Catalysed by L-asparaginase / beta-aspartyl-peptidase: DAPPUDRAFT_303765, DAPPUDRAFT_45123.
- Sulfate <=> Adenylyl sulfate. ATP + Sulfate <=> Diphosphate + Adenylyl sulfate (R00529, EC 2.7.7.4). Catalysed by 3'-phosphoadenosine 5'-phosphosulfate synthase: DAPPUDRAFT_116436, DAPPUDRAFT_299550.
- N-Acetylornithine <=> L-Ornithine. N-Acetylornithine + H2O <=> Acetate + L-Ornithine (R00669, EC 3.5.1.14). Catalysed by aminoacylase: DAPPUDRAFT_48442.
- (S)-Lactate <=> Pyruvate. (S)-Lactate + NAD+ <=> Pyruvate + NADH + H+ (R00703, EC 1.1.1.27). Catalysed by L-lactate dehydrogenase: LDHA (DAPPUDRAFT_230172), LDH-B (DAPPUDRAFT_61140).
- Ethanol <=> Acetaldehyde. Ethanol + NADP+ <=> Acetaldehyde + NADPH + H+ (R00746, EC 1.1.1.2). Catalysed by alcohol dehydrogenase (NADP+): DAPPUDRAFT_127566, DAPPUDRAFT_196566, DAPPUDRAFT_50786.
- Ethanol <=> Acetaldehyde. Ethanol + NAD+ <=> Acetaldehyde + NADH + H+ (R00754, EC 1.1.1.1). Catalysed by S-(hydroxymethyl)glutathione dehydrogenase / alcohol dehydrogenase: DAPPUDRAFT_118469, DAPPUDRAFT_230642, DAPPUDRAFT_230717, DAPPUDRAFT_301245, DAPPUDRAFT_315210.
- L-Leucine <=> 4-Methyl-2-oxopentanoate. L-Leucine + 2-Oxoglutarate <=> 4-Methyl-2-oxopentanoate + L-Glutamate (R01090, EC 2.6.1.42). Catalysed by branched-chain amino acid aminotransferase: DAPPUDRAFT_300660.
- Butanoyl-CoA <=> Crotonoyl-CoA. Butanoyl-CoA + FAD <=> FADH2 + Crotonoyl-CoA (R01175, EC 1.3.3.6, 1.3.8.1, 1.3.8.7). Catalysed by acyl-CoA oxidase: DAPPUDRAFT_188577, DAPPUDRAFT_190107, DAPPUDRAFT_300149; butyryl-CoA dehydrogenase: DAPPUDRAFT_304439; acyl-CoA dehydrogenase: DAPPUDRAFT_188892, DAPPUDRAFT_49331, DAPPUDRAFT_62934; short-chain 2-methylacyl-CoA dehydrogenase: DAPPUDRAFT_216649.
- alpha-D-Glucose <=> beta-D-Glucose (R01602, EC 5.1.3.3). Catalysed by aldose 1-epimerase: DAPPUDRAFT_60468, DAPPUDRAFT_99401.
- beta-D-Glucose <=> beta-D-Glucose 6-phosphate. ATP + beta-D-Glucose <=> ADP + beta-D-Glucose 6-phosphate (R01600, EC 2.7.1.1). Catalysed by hexokinase: DAPPUDRAFT_300056, DAPPUDRAFT_307951.
- alpha-D-Glucose <=> alpha-D-Glucose 6-phosphate. ATP + alpha-D-Glucose <=> ADP + alpha-D-Glucose 6-phosphate (R01786, EC 2.7.1.1). Catalysed by hexokinase: DAPPUDRAFT_300056, DAPPUDRAFT_307951.
- (S)-3-Hydroxybutanoyl-CoA <=> Acetoacetyl-CoA. (S)-3-Hydroxybutanoyl-CoA + NAD+ <=> Acetoacetyl-CoA + NADH + H+ (R01975, EC 1.1.1.35). Catalysed by 3-hydroxyacyl-CoA dehydrogenase: DAPPUDRAFT_57769.
- 2-Hexaprenyl-3-methyl-5-hydroxy-6-methoxy-1,4-benzoquinone <=> Ubiquinone-6. 2-Hexaprenyl-3-methyl-5-hydroxy-6-methoxy-1,4-benzoquinone + S-Adenosyl-L-methionine <=> Ubiquinone-6 + S-Adenosyl-L-homocysteine (R02175, EC 2.1.1.64). Catalysed by polyprenyldihydroxybenzoate methyltransferase / 3-demethylubiquinol 3-O-methyltransferase: DAPPUDRAFT_204530, DAPPUDRAFT_304225.
- Bilirubin <=> Bilirubin beta-diglucuronide. 2 UDP-glucuronate + Bilirubin <=> 2 UDP + Bilirubin beta-diglucuronide (R02389, EC 2.4.1.17). Catalysed by glucuronosyltransferase: DAPPUDRAFT_301113, DAPPUDRAFT_301114, DAPPUDRAFT_301445, DAPPUDRAFT_317313.
- Bilirubin beta-diglucuronide <=> D-Urobilinogen. Bilirubin beta-diglucuronide + 2 H2O + 3 Reduced acceptor <=> D-Urobilinogen + 2 D-Glucuronate + 3 Acceptor (R04979, EC 3.2.1.31). Catalysed by beta-glucuronidase: DAPPUDRAFT_108006, DAPPUDRAFT_306840.
- Bilirubin <=> Biliverdin. Bilirubin + NAD+ <=> Biliverdin + NADH + H+ (R02391, EC 1.3.1.24). Catalysed by biliverdin reductase / flavin reductase: DAPPUDRAFT_230602.
- Bilirubin <=> Biliverdin. Bilirubin + NADP+ <=> Biliverdin + NADPH + H+ (R02393, EC 1.3.1.24). Catalysed by biliverdin reductase / flavin reductase: DAPPUDRAFT_230602.
- Long-chain acyl-CoA <=> Long-chain alcohol. Long-chain acyl-CoA + 2 NADPH + 2 H+ <=> Long-chain alcohol + 2 NADP+ + CoA (R10104, EC 1.2.1.84). Catalysed by alcohol-forming fatty acyl-CoA reductase: DAPPUDRAFT_14543, DAPPUDRAFT_201098, DAPPUDRAFT_213553, DAPPUDRAFT_233376, DAPPUDRAFT_304841, DAPPUDRAFT_304882, DAPPUDRAFT_304883, DAPPUDRAFT_305905, DAPPUDRAFT_319586, DAPPUDRAFT_321695, DAPPUDRAFT_340467, DAPPUDRAFT_46833, DAPPUDRAFT_54466, DAPPUDRAFT_54498, DAPPUDRAFT_54548, DAPPUDRAFT_54566, DAPPUDRAFT_61438, DAPPUDRAFT_65872.
- (S)-3-Hydroxybutanoyl-CoA <=> Crotonoyl-CoA. (S)-3-Hydroxybutanoyl-CoA <=> Crotonoyl-CoA + H2O (R03026, EC 4.2.1.17). Catalysed by enoyl-CoA hydratase: DAPPUDRAFT_322268; enoyl-CoA hydratase / long-chain 3-hydroxyacyl-CoA dehydrogenase: DAPPUDRAFT_302417.
- (S)-2-Methylbutanoyl-CoA <=> 2-Methylbut-2-enoyl-CoA. (S)-2-Methylbutanoyl-CoA + Acceptor <=> 2-Methylbut-2-enoyl-CoA + Reduced acceptor (R03172, EC 1.3.8.1, 1.3.8.5, 1.3.8.7). Catalysed by butyryl-CoA dehydrogenase: DAPPUDRAFT_304439; acyl-CoA dehydrogenase: DAPPUDRAFT_188892, DAPPUDRAFT_49331, DAPPUDRAFT_62934; short-chain 2-methylacyl-CoA dehydrogenase: DAPPUDRAFT_216649.
- Links (S)-2-Methylbutanoyl-CoA and CoA. (S)-2-Methylbutanoyl-CoA + Enzyme N6-(dihydrolipoyl)lysine <=> CoA + [Dihydrolipoyllysine-residue (2-methylpropanoyl)transferase] S-(2-methylbutanoyl)dihydrolipoyllysine (R03174, EC 2.3.1.168). Catalysed by 2-oxoisovalerate dehydrogenase E2 component (dihydrolipoyl transacylase): DAPPUDRAFT_192475.
- 1-(5'-Phosphoribosyl)-5-amino-4-(N-succinocarboxamide)-imidazole <=> 1-(5'-Phosphoribosyl)-5-amino-4-imidazolecarboxamide. 1-(5'-Phosphoribosyl)-5-amino-4-(N-succinocarboxamide)-imidazole <=> Fumarate + 1-(5'-Phosphoribosyl)-5-amino-4-imidazolecarboxamide (R04559, EC 4.3.2.2). Catalysed by adenylosuccinate lyase: DAPPUDRAFT_306459.
- (2S,3S)-3-Hydroxy-2-methylbutanoyl-CoA <=> 2-Methylacetoacetyl-CoA. (2S,3S)-3-Hydroxy-2-methylbutanoyl-CoA + NAD+ <=> 2-Methylacetoacetyl-CoA + NADH + H+ (R04203, EC 1.1.1.178, 1.1.1.35). Catalysed by 3-hydroxyacyl-CoA dehydrogenase: DAPPUDRAFT_57769; 3-hydroxyacyl-CoA dehydrogenase / 3-hydroxy-2-methylbutyryl-CoA dehydrogenase: DAPPUDRAFT_299789.
- (2S,3S)-3-Hydroxy-2-methylbutanoyl-CoA <=> 2-Methylbut-2-enoyl-CoA. (2S,3S)-3-Hydroxy-2-methylbutanoyl-CoA <=> 2-Methylbut-2-enoyl-CoA + H2O (R04204, EC 4.2.1.17). Catalysed by enoyl-CoA hydratase: DAPPUDRAFT_322268; enoyl-CoA hydratase / long-chain 3-hydroxyacyl-CoA dehydrogenase: DAPPUDRAFT_302417.
- Chlorophyllide <=> Chlorophyll a. Chlorophyll a + H2O <=> Chlorophyllide + Phytol (R05618, EC 3.1.1.14). Catalysed by chlorophyllase: DAPPUDRAFT_109234, DAPPUDRAFT_307488.
- Chlorophyllide b <=> Chlorophyll b. Chlorophyll b + H2O <=> Chlorophyllide b + Phytol (R09068, EC 3.1.1.14). Catalysed by chlorophyllase: DAPPUDRAFT_109234, DAPPUDRAFT_307488.
- Lathosterol <=> 7-Dehydrocholesterol. Lathosterol + 2 Ferrocytochrome b5 + Oxygen + 2 H+ <=> 7-Dehydrocholesterol + 2 Ferricytochrome b5 + 2 H2O (R07215, EC 1.14.19.20). Catalysed by Delta7-sterol 5-desaturase: DAPPUDRAFT_300451, DAPPUDRAFT_309043.
- 1,7-Dimethylxanthine <=> 1,7-Dimethyluric acid. 1,7-Dimethylxanthine + Oxygen + H2O <=> 1,7-Dimethyluric acid + Hydrogen peroxide (R07977, EC 1.17.3.2). Catalysed by xanthine dehydrogenase/oxidase: DAPPUDRAFT_303976, DAPPUDRAFT_308494, DAPPUDRAFT_313254.
- Very-long-chain (3R)-3-hydroxyacyl-CoA <=> Very-long-chain 3-oxoacyl-CoA. Very-long-chain (3R)-3-hydroxyacyl-CoA + NADP+ <=> Very-long-chain 3-oxoacyl-CoA + NADPH + H+ (R10826, EC 1.1.1.330). Catalysed by 17beta-estradiol 17-dehydrogenase / very-long-chain 3-oxoacyl-CoA reductase: DAPPUDRAFT_200149, DAPPUDRAFT_226844, DAPPUDRAFT_231480, DAPPUDRAFT_301034, DAPPUDRAFT_307355, DAPPUDRAFT_324516, DAPPUDRAFT_324518, DAPPUDRAFT_329392.
- Very-long-chain (3R)-3-hydroxyacyl-CoA <=> Very-long-chain trans-2,3-dehydroacyl-CoA. Very-long-chain (3R)-3-hydroxyacyl-CoA <=> Very-long-chain trans-2,3-dehydroacyl-CoA + H2O (R10827, EC 4.2.1.134). Catalysed by very-long-chain (3R)-3-hydroxyacyl-CoA dehydratase: DAPPUDRAFT_219048, DAPPUDRAFT_305850.
- Very-long-chain trans-2,3-dehydroacyl-CoA <=> Very-long-chain acyl-CoA. Very-long-chain acyl-CoA + NADP+ <=> Very-long-chain trans-2,3-dehydroacyl-CoA + NADPH + H+ (R10828, EC 1.3.1.93). Catalysed by very-long-chain enoyl-CoA reductase: DAPPUDRAFT_199063.
- UDP-glucose <=> D-Glucose 1-phosphate. UDP-glucose + H2O <=> UMP + D-Glucose 1-phosphate (R00287, EC 3.6.1.9). Catalysed by ectonucleotide pyrophosphatase/phosphodiesterase family member 1/3: DAPPUDRAFT_268179, DAPPUDRAFT_300064.
- UDP-glucose <=> D-Glucose 1-phosphate. UTP + D-Glucose 1-phosphate <=> Diphosphate + UDP-glucose (R00289, EC 2.7.7.9). Catalysed by UTP--glucose-1-phosphate uridylyltransferase: DAPPUDRAFT_218498.
- UDP-glucose <=> Amylose. UDP-glucose + Amylose <=> UDP + Amylose (R00292, EC 2.4.1.11). Catalysed by glycogen synthase: GYS (DAPPUDRAFT_307387); glycogenin: DAPPUDRAFT_213367.
- D-Fructose <=> D-Fructose 6-phosphate. ATP + D-Fructose <=> ADP + D-Fructose 6-phosphate (R00760, EC 2.7.1.1). Catalysed by hexokinase: DAPPUDRAFT_300056, DAPPUDRAFT_307951.
- Sucrose <=> D-Fructose. Sucrose + H2O <=> D-Fructose + D-Glucose (R00801, EC 3.2.1.20). Catalysed by alpha-glucosidase: DAPPUDRAFT_314822; lysosomal alpha-glucosidase: DAPPUDRAFT_318471, DAPPUDRAFT_325909.
- UDP-glucose <=> alpha,alpha'-Trehalose 6-phosphate. UDP-glucose + alpha-D-Glucose 6-phosphate <=> UDP + alpha,alpha'-Trehalose 6-phosphate (R02737, EC 2.4.1.15). Catalysed by trehalose 6-phosphate synthase: DAPPUDRAFT_117865; trehalose 6-phosphate synthase/phosphatase: DAPPUDRAFT_311504, DAPPUDRAFT_40113, DAPPUDRAFT_52079.
- alpha,alpha'-Trehalose 6-phosphate <=> alpha,alpha-Trehalose. alpha,alpha'-Trehalose 6-phosphate + H2O <=> alpha,alpha-Trehalose + Orthophosphate (R02778, EC 3.1.3.12). Catalysed by trehalose 6-phosphate synthase/phosphatase: DAPPUDRAFT_311504, DAPPUDRAFT_40113, DAPPUDRAFT_52079.
- (S)-3-Methyl-2-oxopentanoic acid + Enzyme N6-(lipoyl)lysine <=> [Dihydrolipoyllysine-residue (2-methylpropanoyl)transferase] S-(2-methylbutanoyl)dihydrolipoyllysine + CO2 (R04225, EC 1.2.4.4). Catalysed by 2-oxoisovalerate dehydrogenase E1 component subunit alpha: DAPPUDRAFT_301077; 2-oxoisovalerate dehydrogenase E1 component subunit beta: DAPPUDRAFT_300984.
- Episterol + 2 Ferrocytochrome b5 + Oxygen + 2 H+ <=> 5,7,24(28)-Ergostatrienol + 2 Ferricytochrome b5 + 2 H2O (R07505). Catalysed by Delta7-sterol 5-desaturase: DAPPUDRAFT_300451, DAPPUDRAFT_309043.
- Enzyme N6-(dihydrolipoyl)lysine + NAD+ <=> Enzyme N6-(lipoyl)lysine + NADH + H+ (R07618, EC 1.8.1.4). Catalysed by dihydrolipoyl dehydrogenase: DAPPUDRAFT_197043.

[Other genes on the map]
- DAPPUDRAFT_299977: hypothetical protein [K13997]
- DAPPUDRAFT_303854: hypothetical protein [K15759; EC 3.1.3.7]
- DAPPUDRAFT_303919: hypothetical protein [K15759; EC 3.1.3.7]
- DAPPUDRAFT_340569: hypothetical protein [K15759; EC 3.1.3.7]

[Modules complete in this genome]
- C10-C20 isoprenoid biosynthesis, non-plant eukaryotes (M00367)
